filtered-Reactions.tbl (DriesClose/Validation-PaRMMoSaHN): adenine and adenosine salvage V
Organism: an organism or community that the file does not name
11 reactions and 2 genes.

1. Adenosine:phosphate alpha-D-ribosyltransferase (rxn01138_c0), EC 2.4.2.1
   Phosphate + Adenosine ⇌ Ribose 1-phosphate + Adenine  (cytosol)
   Genes: BPNJPA_00385

2. Deoxyadenosine:orthophosphate ribosyltransferase (rxn01859_c0), EC 2.4.2.1
   Phosphate + Deoxyadenosine ⇌ Adenine + deoxyribose-1-phosphate  (cytosol)
   Genes: BPNJPA_00385

3. Deoxyguanosine:orthophosphate ribosyltransferase (rxn01446_c0), EC 2.4.2.2, 2.4.2.4
   Phosphate + Deoxyguanosine ⇌ Guanine + deoxyribose-1-phosphate  (cytosol)
   Genes: BPNJPA_00385 or BPNJPA_00405

4. guanosine:phosphate alpha-D-ribosyltransferase (rxn01548_c0), EC 2.4.2.1
   Phosphate + Guanosine ⇌ Ribose 1-phosphate + Guanine  (cytosol)
   Genes: BPNJPA_00385

5. inosine:phosphate alpha-D-ribosyltransferase (rxn01358_c0), EC 2.4.2.1
   Phosphate + Inosine ⇌ Ribose 1-phosphate + HYXN  (cytosol)
   Genes: BPNJPA_00385

6. Deoxyinosine:orthophosphate ribosyltransferase (rxn01985_c0), EC 2.4.2.2, 2.4.2.4
   Phosphate + Deoxyinosine ⇌ HYXN + deoxyribose-1-phosphate  (cytosol)
   Genes: BPNJPA_00385 or BPNJPA_00405

7. deoxyuridine:orthophosphate 2-deoxy-D-ribosyltransferase (rxn01799_c0), EC 2.4.2.2, 2.4.2.4
   Phosphate + Deoxyuridine ⇌ Uracil + deoxyribose-1-phosphate  (cytosol)
   Genes: BPNJPA_00385 or BPNJPA_00405

8. purine-nucleoside:phosphate ribosyltransferase (rxn01684_c0), EC 2.4.2.1
   Phosphate + Nebularine ⇌ Ribose 1-phosphate + Purine  (cytosol)
   Genes: BPNJPA_00385

9. N-Ribosylnicotinamide:orthophosphate ribosyltransferase (rxn01646_c0), EC 2.4.2.1
   Phosphate + N-Ribosylnicotinamide → H+ + Ribose 1-phosphate + Nicotinamide  (cytosol)
   Genes: BPNJPA_00385

10. Nicotinate D-ribonucleoside:orthophosphate ribosyltransferase (rxn01647_c0), EC 2.4.2.1
   Phosphate + Nicotinate D-ribonucleoside → H+ + Ribose 1-phosphate + Niacin  (cytosol)
   Genes: BPNJPA_00385

11. Xanthosine:orthophosphate ribosyltransferase (rxn01649_c0), EC 2.4.2.1
   Phosphate + Xanthosine → Ribose 1-phosphate + XAN  (cytosol)
   Genes: BPNJPA_00385